One subsystem of Lactobacillus pentosus strain FL0421 (Tjmoutinho/Lactobacillus), a genome-scale metabolic model of Lactiplantibacillus pentosus: 13 reactions and 18 genes.
The model file names no subsystems; reactions are grouped by the subsystem or pathway that their identifiers have in BiGG, VMH, KEGG or MetaCyc, so a group may be only a fragment of its pathway.

reaction | equation | compartment | EC | gene rule | PMID
Succinate-semialdehyde:NADP+ oxidoreductase | H2O + NADP + 4-Oxobutanoate → NADPH + Succinate + 2 H+ | cytosol | 1.2.1.16, 1.2.1.79 | 1589_._8_._peg_._3286 | -
N-Acetyl-L-aspartate amidohydrolase | H2O + N-Acetyl-L-aspartate ⇌ Acetate + L-Aspartate | cytosol | 3.5.1.15 | 1589_._8_._peg_._2703 | -
L-aspartate:L-glutamine amido-ligase (AMP-forming) | H2O + ATP + L-Aspartate + L-Glutamine → PPi + AMP + L-Glutamate + 2 H+ + L-Asparagine | cytosol | 6.3.5.4 | 1589_._8_._peg_._1943 | -
L-Glutamate:ammonia ligase (ADP-forming) | ATP + NH3 + L-Glutamate → ADP + Phosphate + L-Glutamine + H+ | cytosol | 6.3.1.2 | 1589_._8_._peg_._1656 | -
L-Glutamate:NADP+ oxidoreductase (deaminating) | H2O + NADP + L-Glutamate ⇌ NADPH + NH3 + 2-Oxoglutarate + H+ | cytosol | 1.4.1.3, 1.4.1.4 | 1589_._8_._peg_._1765 | -
L-Aspartate:2-oxoglutarate aminotransferase | 2-Oxoglutarate + L-Aspartate ⇌ L-Glutamate + Oxaloacetate | cytosol | 2.6.1.1 | 1589_._8_._peg_._1501 or 1589_._8_._peg_._2035 or 1589_._8_._peg_._2762 or 1589_._8_._peg_._3184 or 1589_._8_._peg_._3186 or 1589_._8_._peg_._3527 or 1589_._8_._peg_._916 | -
L-Asparagine amidohydrolase | H2O + L-Asparagine → NH3 + L-Aspartate | cytosol | 3.5.1.1, 3.5.1.38 | 1589_._8_._peg_._2811 | -
L-Aspartate:ammonia ligase (AMP-forming) | ATP + NH3 + L-Aspartate → PPi + AMP + 2 H+ + L-Asparagine | cytosol | 6.3.1.1, 6.3.5.4 | 1589_._8_._peg_._1971 | -
L-Citrulline:L-aspartate ligase (AMP-forming) | ATP + L-Aspartate + Citrulline ⇌ PPi + AMP + 2 H+ + L-Argininosuccinate | cytosol | 6.3.4.5 | 1589_._8_._peg_._2128 | -
2-(Nomega-L-arginino)succinate arginine-lyase (fumarate-forming) | L-Argininosuccinate ⇌ L-Arginine + Fumarate | cytosol | 4.3.2.1 | 1589_._8_._peg_._2127 | -
L-Aspartate ammonia-lyase | L-Aspartate ⇌ NH3 + Fumarate | cytosol | 3.5.1.38, 4.3.1.1 | 1589_._8_._peg_._3576 | -
Succinate-semialdehyde:NAD+ oxidoreductase | H2O + NAD + 4-Oxobutanoate → NADH + Succinate + 2 H+ | cytosol | 1.2.1.16, 1.2.1.24 | 1589_._8_._peg_._3286 | -
Carbon-dioxide:ammonia ligase (ADP-forming,carbamate-phosphorylating) | H2O + 2 ATP + CO2 + NH3 ⇌ 2 ADP + Phosphate + 3 H+ + Carbamoylphosphate | cytosol | 6.3.4.16, 6.3.4.16- | 1589_._8_._peg_._95 | -

Genes: 1589_._8_._peg_._3286, 1589_._8_._peg_._1943, 1589_._8_._peg_._2127, 1589_._8_._peg_._2703, 1589_._8_._peg_._1971, 1589_._8_._peg_._1656, 1589_._8_._peg_._95, 1589_._8_._peg_._1765, 1589_._8_._peg_._1501, 1589_._8_._peg_._2035, 1589_._8_._peg_._2762, 1589_._8_._peg_._3184, 1589_._8_._peg_._3186, 1589_._8_._peg_._3527, 1589_._8_._peg_._916, 1589_._8_._peg_._2128, 1589_._8_._peg_._2811, 1589_._8_._peg_._3576

Subsystem: Alanine, aspartate and glutamate metabolism